Cardiolipin Biosynthesis CL(10:0/10:0/i-20:0/i-20:0) (SMP0597682)

Organism: Rattus norvegicus
Category: Metabolite Pathway / Metabolic
Propagated by homology from SMP0175849

Description:
Cardiolipin (CL) is an important component of the inner mitochondrial membrane where it constitutes about 20% of the total lipid composition. It is essential for the optimal function of numerous enzymes that are involved in mitochondrial energy metabolism (Wikipedia). Cardiolipin biosynthesis occurs mainly in the mitochondria, but there also exists an alternative synthesis route for CDP-diacylglycerol that takes place in the endoplasmic reticulum. This second route may supplement this pathway. All membrane-localized enzymes are coloured dark green in the image. First, dihydroxyacetone phosphate (or glycerone phosphate) from glycolysis is used by the cytosolic enzyme glycerol-3-phosphate dehydrogenase [NAD(+)] to synthesize sn-glycerol 3-phosphate. Second, the mitochondrial outer membrane enzyme glycerol-3-phosphate acyltransferase esterifies an acyl-group to the sn-1 position of sn-glycerol 3-phosphate to form 1-acyl-sn-glycerol 3-phosphate (lysophosphatidic acid or LPA). Third, the enzyme 1-acyl-sn-glycerol-3-phosphate acyltransferase converts LPA into phosphatidic acid (PA or 1,2-diacyl-sn-glycerol 3-phosphate) by esterifying an acyl-group to the sn-2 position of the glycerol backbone. PA is then transferred to the inner mitochondrial membrane to continue cardiolipin synthesis. Fourth, magnesium-dependent phosphatidate cytidylyltransferase catalyzes the conversion of PA into CDP-diacylglycerol. Fifth, CDP-diacylglycerol--glycerol-3-phosphate 3-phosphatidyltransferase synthesizes phosphatidylglycerophosphate (PGP). Sixth, phosphatidylglycerophosphatase and protein-tyrosine phosphatase dephosphorylates PGP to form phosphatidylglycerol (PG). Last, cardiolipin synthase catalyzes the synthesis of cardiolipin by transferring a phosphatidyl group from a second CDP-diacylglycerol to PG. It requires a divalent metal cation cofactor.

References:
PMID 15057822, PMID 22673903, PMID 15489334, PMID 15632090